Phenylalanine metabolism in Helicobacter pylori OK310
Subsystem of Path2Models BMID000000142430, a genome-scale metabolic model of Helicobacter pylori OK310. It holds 6 reactions and 3 genes.
The model assigns no subsystems; reactions are grouped by the KEGG pathway of their KEGG reaction, so a group may be only a fragment of its pathway. Arrows are two-way because the pipeline did not curate directions.

- 2-oxoglutarate + L-phenylalanine <-> keto-phenylpyruvate + L-glutamate in the intracellular. L-Phenylalanine:2-oxoglutarate aminotransferase (EC 2.6.1.1, 2.6.1.24, 2.6.1.42, 2.6.1.5, 2.6.1.57, 2.6.1.58, 2.6.1.60, 2.6.1.7, 2.6.1.9), encoded by HPOK310_0664. KEGG R00694.
- H2O + D-phenylalanine zwitterion + an oxidized electron acceptor <-> NH4(+) + keto-phenylpyruvate + AH2 in the intracellular. D-phenylalanine:acceptor oxidoreductase (deaminating) (EC 1.4.99.1), encoded by HPOK310_0893. KEGG R01374.
- H(+) + H2O + 2-phenylacetamide <-> H(+) + NH4(+) + phenylacetate in the intracellular. 2-phenylacetamide amidohydrolase (EC 3.5.1.4), encoded by HPOK310_0300. KEGG R02540.
- H2O + NAD(+) + L-phenylalanine <-> H(+) + NADH(2-) + NH4(+) + keto-phenylpyruvate in the intracellular. L-phenylalanine:NAD+ oxidoreductase (deaminating) (EC 1.4.1.20, 1.4.1.9), encoded by HPOK310_0664. KEGG R00688.
- H2O + dioxygen + L-phenylalanine <-> NH4(+) + keto-phenylpyruvate + hydrogen peroxide in the intracellular. L-Phenylalanine:oxygen oxidoreductase (deaminating) (EC 1.4.3.2), encoded by HPOK310_0664. KEGG R00689.
- pyruvate + L-phenylalanine <-> keto-phenylpyruvate + L-alanine zwitterion in the intracellular. L-phenylalanine:pyruvate aminotransferase (EC 2.6.1.58), encoded by HPOK310_0664. KEGG R00692.